Drug metabolism in Escherichia coli 2875000
Subsystem of AGORA2 Escherichia coli 2875000, a genome-scale metabolic model of Escherichia coli 2875000, version 2.01. It holds 185 reactions and 4 genes.

reaction | equation | compartment | EC | gene rule | PMID
1HIBUP_S_GLCAASE: 1-hydroxy S-ibuprofen beta-glucuronidase | 1-hydroxy S-ibuprofen-glucuronide + Water => 1-hydroxy S-ibuprofen + D-glucuronate + proton | cytosol | - | 1116035.3.1916_56.peg | -
1HMDGLUC_GLCAASE: 1-OH-midazolam-glucuronide beta-glucuronidase | 1-OH-midazolam-glucuronide + Water => 1-OH-midazolam + D-glucuronate | cytosol | - | 1116035.3.1916_56.peg | -
2HATVACIDGLUC_GLCAASE: 2-hydroxy-atorvastatin-acyl-glucuronide beta-glucuronidase | 2-hydroxy-atorvastatin-acyl-glucuronide + Water => 2-hydroxy-atorvastatin-acid / ortho-hydroxy-atorvastatin acid + D-glucuronate + proton | cytosol | - | 1116035.3.1916_56.peg | -
2HATVLACGLUC_GLCAASE: 2-hydroxy-atorvastatin-lactone-glucuronide beta-glucuronidase | 2-hydroxy-atorvastatin-lactone-glucuronide + Water => 2-hydroxy-atorvastatin-lactone / ortho-hydroxy-atorvastatin lactone + D-glucuronate | cytosol | - | 1116035.3.1916_56.peg | -
2HIBUP_S_GLCAASE: 2-hydroxy-S-ibuprofen beta-glucuronidase | 2-hydroxy S-ibuprofen-glucuronide + Water => 2-hydroxy-S-ibuprofen + D-glucuronate + proton | cytosol | - | 1116035.3.1916_56.peg | -
2OH_CBZ_GLC_GLCAASE: 2-Hydroxy Carbamazepine Glucuronide beta-glucuronidase | 2-Hydroxy Carbamazepine Glucuronide + Water => 2-Hydroxycarbamazepine + D-glucuronate | cytosol | - | 1116035.3.1916_56.peg | -
2OH_MTZ_GLC_GLCAASE: 2-Hydroxymetronidazole Glucuronide beta-glucuronidase | 2-Hydroxymetronidazole Glucuronide + Water => 2-Hydroxymetronidazole + D-glucuronate | cytosol | - | 1116035.3.1916_56.peg | -
3HIBUP_S_GLCAASE: 3-hydroxy S-ibuprofen beta-glucuronidase | 3-hydroxy S-ibuprofen-glucuronide + Water => 3-hydroxy S-ibuprofen + D-glucuronate + proton | cytosol | - | 1116035.3.1916_56.peg | -
3OH_CBZ_GLC_GLCAASE: 3-Hydroxy Carbamazepine Glucuronide beta-glucuronidase | 3-Hydroxy Carbamazepine Glucuronide + Water => 3-Hydroxycarbamazepine + D-glucuronate | cytosol | - | 1116035.3.1916_56.peg | -
3OH_DLOR_GLC_GLCAASE: 3-Hydroxydesloratadine Glucuronide beta-glucuronidase | 3-Hydroxydesloratadine Glucuronide + Water => 3-Hydroxydesloratadine + D-glucuronate | cytosol | - | 1116035.3.1916_56.peg | -
3OH_MDEA_GLC_GLCAASE: 3-Hydroxy N-Desethylamiodarone Glucuronide (3-Hydroxy_MDEA_Glc) (M15) beta-glucuronidase | 3-Hydroxy N-Desethylamiodarone Glucuronide (3-Hydroxy_MDEA_Glc) (M15) + Water => 3-Hydroxy N-Desethylamiodarone (3-Hydroxy_MDEA) (M8) + D-glucuronate | cytosol | - | 1116035.3.1916_56.peg | -
3OH_MXN_GLC_GLCAASE: 3-Hydroxymorphinan O-Glucuronide beta-glucuronidase | 3-Hydroxymorphinan O-Glucuronide + Water => 3-Hydroxymorphinan + D-glucuronate | cytosol | - | 1116035.3.1916_56.peg | -
4DH_TPNO_1GLC_GLCAASE: 4-Dehydroxytempol 1-O-Glucuronide beta-glucuronidase | 4-Dehydroxytempol 1-O-Glucuronide + Water => 4-Dehydroxytempol + D-glucuronate + proton | cytosol | - | 1116035.3.1916_56.peg | -
4HMDGLUC_GLCAASE: 4-OH-midazolam-glucuronide beta-glucuronidase | 4-OH-midazolam-glucuronide + Water => 4-OH-midazolam + D-glucuronate | cytosol | - | 1116035.3.1916_56.peg | -
4OH_DCF_GLC_GLCAASE: 4-Hydroxydiclofenac Glucuronide beta-glucuronidase | 4-Hydroxydiclofenac Glucuronide + Water => 4-Hydroxydiclofenac + D-glucuronate + proton | cytosol | - | 1116035.3.1916_56.peg | -
4OH_KP_GLC_GLCAASE: 4-Hydroxybenzyl Ketoprofen Glucuronide beta-glucuronidase | 4-Hydroxybenzyl Ketoprofen Glucuronide + Water => 4-Hydroxybenzyl Ketoprofen + D-glucuronate + proton | cytosol | - | 1116035.3.1916_56.peg | -
4OH_LEVOLE_GLC_GLCAASE: 4-Hydroxy Levamisole Glucuronide beta-glucuronidase | 4-Hydroxy Levamisole Glucuronide + Water => 4-Hydroxy Levamisole (M1) + D-glucuronate | cytosol | - | 1116035.3.1916_56.peg | -
4OH_METH_GLC_GLCAASE: 4-Hydroxymethamphetamine Glucuronide beta-glucuronidase | 4-Hydroxymethamphetamine Glucuronide + Water => 4-Hydroxymethamphetamine + D-glucuronate + proton | cytosol | - | 1116035.3.1916_56.peg | -
4OH_PROPL_GLC_GLCAASE: 4-Hydroxypropranolol Glucuronide beta-glucuronidase | 4-Hydroxypropranolol Glucuronide + Water => 4-Hydroxypropanolol + D-glucuronate | cytosol | - | 1116035.3.1916_56.peg | -
4OH_TRZ_GLC_GLCAASE: 4-Hydroxy Triazolam Glucuronide beta-glucuronidase | 4-Hydroxy Triazolam Glucuronide + Water => 4-Hydroxytriazolam + D-glucuronate | cytosol | - | 1116035.3.1916_56.peg | -
4OH_VCZ_GLC_GLCAASE: 4-Hydroxyvoriconazole Glucuronide beta-glucuronidase | 4-Hydroxyvoriconazole Glucuronide + Water => 4-Hydroxyvoriconazole + D-glucuronate + proton | cytosol | - | 1116035.3.1916_56.peg | -
56DFURADH: Dihydrouracil Dehydrogenase (NADP) (5,6-dihydro-fluorouracil) | 5,6-Dihydro-5-fluorouracil + Nicotinamide adenine dinucleotide phosphate <=> 5-Fluorouracil + proton + Nicotinamide adenine dinucleotide phosphate - reduced | cytosol | - | 1116035.3.2454_36.peg | -
5OHFVSGLU_GLCAASE: 5-hydroxy-fluvastatin-glucuronide beta-glucuronidase | 5-hydroxy-fluvastatin-glucuronide + Water => 5-hydroxy-fluvastatin + D-glucuronate | cytosol | - | 1116035.3.1916_56.peg | -
5OH_SULFP_GLC_GLCAASE: 5-Hydroxy-Sulfapyridine-O-Glucuronide beta-glucuronidase | 5-Hydroxy-Sulfapyridine-O-Glucuronide + Water => 5-Hydroxy-Sulfapyridine + D-glucuronate + proton | cytosol | - | 1116035.3.1916_56.peg | -
6BHGLZGLC_GLCAASE: 6-beta-OH-gliclazide-glucuronide beta-glucuronidase | 6-beta-OH-gliclazide-glucuronide + Water => 6-beta-OH-gliclazide + D-glucuronate | cytosol | - | 1116035.3.1916_56.peg | -
6OHFVSGLU_GLCAASE: 6-hydroxy-fluvastatin-glucuronide beta-glucuronidase | 6-hydroxy-fluvastatin-glucuronide + Water => 6-hydroxy-fluvastatin + D-glucuronate | cytosol | - | 1116035.3.1916_56.peg | -
7BHGLZ_GLCAASE: 7-beta-OH-gliclazide beta-glucuronidase | 7-beta-OH-gliclazide-glucuronide + Water => 7-beta-OH-gliclazide + D-glucuronate | cytosol | - | 1116035.3.1916_56.peg | -
7OH_EFV_GLC_GLCAASE: 7-hydroxy-Efavirenz Glucuronide beta-glucuronidase | 7-hydroxy-Efavirenz Glucuronide + Water => 7-hydroxy-Efavirenz + D-glucuronate + proton | cytosol | - | 1116035.3.1916_56.peg | -
814DIOH_EFV_GLC_GLCAASE: 8 14-Dihydroxyefavirenz Glucuronide beta-glucuronidase | 8,14-Dihydroxyefavirenz Glucuronide + Water => 8,14-Dihydroxyefavirenz + D-glucuronate + proton | cytosol | - | 1116035.3.1916_56.peg | -
8OH_EFV_GLC_GLCAASE: 8-hydroxy-Efavirenz Glucuronide beta-glucuronidase | 8-hydroxy-Efavirenz Glucuronide + Water => 8-hydroxy-Efavirenz + D-glucuronate + proton | cytosol | - | 1116035.3.1916_56.peg | -
AC5ASAc: 5-aminosalicylic acid acetylation | 5-Aminosalicylic Acid (Mesalamine) + Acetyl-CoA => N-Acetyl-5-Aminosalicylic Acid + Coenzyme A | cytosol | - | 1116035.3.1768_48.peg | -
ACMPGLU_GLCAASE: Acetaminophen glucuronide beta-glucuronidase | Acetaminophen glucuronide + Water => acetaminophen/ paracetamol + D-glucuronate | cytosol | - | 1116035.3.1916_56.peg | -
ACMP_GLC_GLCAASE: Acetaminophen Glucuronide beta-glucuronidase | Acetaminophen Glucuronide + Water => acetaminophen/ paracetamol + D-glucuronate | cytosol | - | 1116035.3.1916_56.peg | -
AC_AMN_B_GLY_GLC_GLCAASE: Acetyl 4-Aminobenzoylglycine Glucuronide beta-glucuronidase | Acetyl 4-Aminobenzoylglycine Glucuronide + Water => Acetyl 4-Aminobenzoylglycine + D-glucuronate | cytosol | - | 1116035.3.1916_56.peg | -
ALKP_R788epp: Glycerone Phosphate Phosphohydrolase (Fostamatinib), periplasmatic | O2 [periplasm] + R788 (Fostamatinib) [periplasm] => Carbon dioxide [periplasm] + proton [cytosol] + hydrogenphosphate [cytosol] + R406 [periplasm] | several | - | - | -
ALPZ_4OH_GLC_GLCAASE: 4-Hydroxyalprazolam Glucuronide beta-glucuronidase | 4-Hydroxyalprazolam Glucuronide + Water => 4-Hydroxyalprazolam + D-glucuronate | cytosol | - | 1116035.3.1916_56.peg | -
ALPZ_AOH_GLC_GLCAASE: Alpha-Hydroxyalprazolam Glucuronide beta-glucuronidase | Alpha-Hydroxyalprazolam Glucuronide + Water => Alpha-Hydroxyalprazolam + D-glucuronate | cytosol | - | 1116035.3.1916_56.peg | -
AM14_GLC_GLCAASE: Desmethylalfentanil Glucuronide (AM14 Glucuronide) beta-glucuronidase | Desmethylalfentanil Glucuronide (AM14 Glucuronide) + Water => Desmethylalfentanil (AM14) + D-glucuronate + proton | cytosol | - | 1116035.3.1916_56.peg | -
AM1CGLC_GLCAASE: AM1c-glucuronide (cyclosporine) beta-glucuronidase | AM1c-glucuronide (cyclosporine) + Water => AM1c (cyclosporine) + D-glucuronate | cytosol | - | 1116035.3.1916_56.peg | -
AM5_GLC_GLCAASE: N-(4-Hydroxyphenyl)Propanamide Glucuronide (AM5 Glucuronide) beta-glucuronidase | N-(4-Hydroxyphenyl)Propanamide Glucuronide (AM5 Glucuronide) + Water => N-(4-Hydroxyphenyl)Propanamide (AM5) + D-glucuronate + proton | cytosol | - | 1116035.3.1916_56.peg | -
AM6_GLC_GLCAASE: Desmethylnoralfentanil Glucuronide (AM6 Glucuronide) beta-glucuronidase | Desmethylnoralfentanil Glucuronide (AM6 Glucuronide) + Water => Desmethylnoralfentanil (AM6) + D-glucuronate + proton | cytosol | - | 1116035.3.1916_56.peg | -
AMIO_C_GLC_GLCAASE: Carboxylamiodarone Glucuronide (M19) beta-glucuronidase | Carboxylamiodarone Glucuronide (M19) + Water => Carboxylamiodarone (M12) + D-glucuronate + proton | cytosol | - | 1116035.3.1916_56.peg | -
AMIO_GLC_GLCAASE: Amiodarone Glucuronide (M16) beta-glucuronidase | Amiodarone Glucuronide (M16) + Water => Amiodarone + D-glucuronate + proton | cytosol | - | 1116035.3.1916_56.peg | -
AMNTD_M6_GLC_GLCAASE: Amantadine M6 Glucuronide beta-glucuronidase | Amantadine M6 Glucuronide + Water => Oxidation Product Of M3 M6 + D-glucuronate | cytosol | - | 1116035.3.1916_56.peg | -
AMN_B_GLY_GLC_GLCAASE: 4-Aminobenzoylglycine Glucuronide beta-glucuronidase | 4-Aminobenzoylglycine Glucuronide + Water => 4-Aminobenzoylglycine + D-glucuronate | cytosol | - | 1116035.3.1916_56.peg | -
ATVACYLGLUC_GLCAASE: atorvastatin-acyl-glucuronide / G2 beta-glucuronidase | atorvastatin-acyl-glucuronide / G2 => atorvastatin-lactone + D-glucuronate | cytosol | - | 1116035.3.1916_56.peg | -
ATVETHGLUC_GLCAASE: atorvastatin-ether-glucuronide -G1 beta-glucuronidase | atorvastatin-ether-glucuronide -G1 + 2 Water => atorvastatin-acid + 2 D-glucuronate | cytosol | - | 1116035.3.1916_56.peg | -
ATVLACGLUC_GLCAASE: atorvastatin-lactone-ether-glucuronide / G3 beta-glucuronidase | atorvastatin-lactone-ether-glucuronide / G3 + Water => atorvastatin-lactone + D-glucuronate | cytosol | - | 1116035.3.1916_56.peg | -
BHPM_GLC_GLCAASE: Bis-(P-Hydroxy-Phenyl)-Pyridyl-2-Methane Glucuronide beta-glucuronidase | Bis-(P-Hydroxy-Phenyl)-Pyridyl-2-Methane Glucuronide + Water => (Bis-(P-Hydroxyphenyl)-Pyridyl-2-Methane + D-glucuronate + proton | cytosol | - | 1116035.3.1916_56.peg | -
BILR_M10_GLCAASE: BILR M10 beta-glucuronidase | BILR M10 + Water => BILR 355 + D-glucuronate + proton | cytosol | - | 1116035.3.1916_56.peg | -
BILR_M12_GLCAASE: BILR M12 beta-glucuronidase | BILR M12 + Water => BILR M7 + D-glucuronate + proton | cytosol | - | 1116035.3.1916_56.peg | -
BILR_M15_GLCAASE: BILR M15 beta-glucuronidase | BILR M15 + Water => BILR M14 + D-glucuronate + proton | cytosol | - | 1116035.3.1916_56.peg | -
BILR_M16_GLCAASE: BILR M16 beta-glucuronidase | BILR M16 + Water => BILR 355 + D-glucuronate + proton | cytosol | - | 1116035.3.1916_56.peg | -
BSN_GLC_GLCAASE: Bosentan Glucuronide beta-glucuronidase | Bosentan Glucuronide + Water => Bosentan + D-glucuronate + proton | cytosol | - | 1116035.3.1916_56.peg | -
BZ_GLC_GLCAASE: Benzoic Acid Glucuronide beta-glucuronidase | Benzoic Acid Glucuronide + Water => benzoate + D-glucuronate + proton | cytosol | - | 1116035.3.1916_56.peg | -
CAP_NRepp: Chloramphenicol Microbiota nitroreduction, periplasmatic | Chloramphenicol [periplasm] + proton [cytosol] + Nicotinamide adenine dinucleotide phosphate - reduced [cytosol] <=> Water [cytosol] + Nicotinamide adenine dinucleotide phosphate [cytosol] + Nitrosochloramphenicol [periplasm] | several | - | - | -
CARIBUP_S_GLCAASE: S-carboxy ibuprofen beta-glucuronidase | S-carboxy ibuprofen glucuronide + Water => S-carboxy ibuprofen + D-glucuronate + proton | cytosol | - | 1116035.3.1916_56.peg | -
CBZ_GLC_GLCAASE: Carbamazepine Glucuronide beta-glucuronidase | Carbamazepine Glucuronide + Water => Carbamazepine + D-glucuronate | cytosol | - | 1116035.3.1916_56.peg | -
CCOuqpp: Cytochrome Cbb3 oxidase (Ubiquinol), periplasmatic | 4 proton [cytosol] + 0.5 O2 [cytosol] + Ubiquinol-8 [cytosol] => Water [cytosol] + 4 proton [periplasm] + Ubiquinone-8 [cytosol] | several | - | - | -
CD6168_GLC_GLCAASE: CD6168 Glucuronide beta-glucuronidase | CD6168 Glucuronide + Water => CD6168 + D-glucuronate + 2 proton | cytosol | - | 1116035.3.1916_56.peg | -
CHLPHNCL_GLC_GLCAASE: Chloramphenicol 3-Glucuronide beta-glucuronidase | Chloramphenicol 3-Glucuronide + Water => Chloramphenicol + D-glucuronate | cytosol | - | 1116035.3.1916_56.peg | -
CLCXB_C_GLC_GLCAASE: Carboxycelecoxib Glucuronide beta-glucuronidase | Carboxycelecoxib Glucuronide + Water => Carboxycelecoxib + D-glucuronate + proton | cytosol | - | 1116035.3.1916_56.peg | -
CLCXB_GLC_GLCAASE: Celecoxib Glucuronide beta-glucuronidase | Celecoxib Glucuronide + Water => Celecoxib + D-glucuronate | cytosol | - | 1116035.3.1916_56.peg | -
CLOBI_GLC_GLCAASE: Clopidogrel Acyl-Beta-D-Glucuronide beta-glucuronidase | Clopidogrel Acyl-Beta-D-Glucuronide + Water => Clopidogrel Carboxylic Acid + D-glucuronate | cytosol | - | 1116035.3.1916_56.peg | -
CVM1GLUC_GLCAASE: cerivastatin-M1-glucuronide beta-glucuronidase | cerivastatin-M1-glucuronide + Water => cerivastatin-M1 + D-glucuronate | cytosol | - | 1116035.3.1916_56.peg | -
CVM23GLUC_GLCAASE: cerivastatin-M23-glucuronide beta-glucuronidase | cerivastatin-M23-glucuronide + Water => cerivastatin-M23 + D-glucuronate | cytosol | - | 1116035.3.1916_56.peg | -
CZP_NRepp: Clonazepam Microbiota nitroreduction, periplasmatic | Clonazepam [periplasm] + 3 proton [cytosol] + 3 Nicotinamide adenine dinucleotide phosphate - reduced [cytosol] <=> 7-Aminoclonazepam [periplasm] + 2 Water [cytosol] + 3 Nicotinamide adenine dinucleotide phosphate [cytosol] | several | - | - | -
DAA_GLC_GLCAASE: Deaminated Amiodarone Glucuronide (M14) beta-glucuronidase | Deaminated Amiodarone Glucuronide (M14) + Water => Deaminated Amiodarone (M5) + D-glucuronate | cytosol | - | 1116035.3.1916_56.peg | -
DCF_GLC_GLCAASE: Diclofenac Acyl Glucuronide beta-glucuronidase | Diclofenac Acyl Glucuronide + Water => Diclofenac + D-glucuronate + proton | cytosol | - | 1116035.3.1916_56.peg | -
DDEA_GLC_GLCAASE: Di-N-Desethylamiodarone Glucuronide Conjugate (DDEA_Glc) beta-glucuronidase | Di-N-Desethylamiodarone Glucuronide Conjugate (DDEA_Glc) + Water => Di-N-Desethylamiodarone (DDEA) + D-glucuronate | cytosol | - | 1116035.3.1916_56.peg | -
DES_ASTZL_GLC_GLCAASE: Desmethylastemozole Glucuronide beta-glucuronidase | Desmethylastemozole Glucuronide + Water => Desmethylastemizole + D-glucuronate | cytosol | - | 1116035.3.1916_56.peg | -
DIGOXIN_GLC_GLCAASE: Digoxin 16-Glucuronide beta-glucuronidase | Digoxin 16-Glucuronide + Water => Digoxin + D-glucuronate + proton | cytosol | - | 1116035.3.1916_56.peg | -
DLB_GLC_GLCAASE: Deleobuvir Glucuronide beta-glucuronidase | Deleobuvir Glucuronide + Water => Deleobuvir + D-glucuronate + 2 proton | cytosol | - | 1116035.3.1916_56.peg | -
DNPZ_M11_GLCAASE: Donepezil Metabolite M11 beta-glucuronidase | Donepezil Metabolite M11 + Water => 6-O-Desmethyldonepezil + D-glucuronate | cytosol | - | 1116035.3.1916_56.peg | -
DNPZ_M12_GLCAASE: Donepezil Metabolite M12 beta-glucuronidase | Donepezil Metabolite M12 + Water => 5-O-Desmethyl Donepezil + D-glucuronate | cytosol | - | 1116035.3.1916_56.peg | -
DNPZ_M13_GLCAASE: Donepezil Metabolite M13 beta-glucuronidase | Donepezil Metabolite M13 + Water => Donepezil Metabolite M9 + D-glucuronate | cytosol | - | 1116035.3.1916_56.peg | -
DNPZ_M14_GLCAASE: Donepezil Metabolite M14 beta-glucuronidase | Donepezil Metabolite M14 + Water => Donepezil Metabolite M9 + D-glucuronate | cytosol | - | 1116035.3.1916_56.peg | -
DOH_ETR_GLC_GLCAASE: Etravarine Dihydroxylated Glucuronide beta-glucuronidase | Etravarine Dihydroxylated Glucuronide + Water => Etravarine Dihydroxylated (M4, M5, M6) + D-glucuronate + proton | cytosol | - | 1116035.3.1916_56.peg | -
DOH_VCZ_GLC_GLCAASE: Dihydroxyvoriconazole Glucuronide beta-glucuronidase | Dihydroxyvoriconazole Glucuronide + Water => Dihydroxyvoriconazole + D-glucuronate + proton | cytosol | - | 1116035.3.1916_56.peg | -
DXO_GLC_GLCAASE: Dextrorphan O-Glucuronide beta-glucuronidase | Dextrorphan O-Glucuronide + Water => Dextrorphan + D-glucuronate + proton | cytosol | - | 1116035.3.1916_56.peg | -
EFV_GLC_GLCAASE: Efavirenz Glucuronide beta-glucuronidase | Efavirenz Glucuronide + Water => Efavirenz + D-glucuronate + proton | cytosol | - | 1116035.3.1916_56.peg | -
ELTR_GLC_GLCAASE: Eltrombopag Glucuronide (M2) beta-glucuronidase | Eltrombopag Glucuronide (M2) + Water => Eltrombopag + D-glucuronate + proton | cytosol | - | 1116035.3.1916_56.peg | -
ELTR_M4_GLCAASE: Eltrombopag M4 (Glucuronide Conjugate) beta-glucuronidase | Eltrombopag M4 (Glucuronide Conjugate) + Water => D-glucuronate + proton + Sb_Y (Intermediate Of M4) | cytosol | - | 1116035.3.1916_56.peg | -
ESTRADIOLGLC_GLCAASE: Estradiol-17-glucuronide beta-glucuronidase | 17beta-estradiol 3-glucosiduronic acid + Water => Estradiol c + D-glucuronate + proton | cytosol | - | 1116035.3.1916_56.peg | -
ESTRIOLGLC_GLCAASE: Estriol-16-glucuronide beta-glucuronidase | 16-Glucuronide-estriol + Water => Estriol c + D-glucuronate + proton | cytosol | - | 1116035.3.1916_56.peg | -
ESTRONEGLC_GLCAASE: Estrone-3-glucuronide beta-glucuronidase | estrone 3-glucosiduronic acid + Water => Estrone cytosol + D-glucuronate + proton | cytosol | - | 1116035.3.1916_56.peg | -
EZTMB_GLC_GLCAASE: Ezetimibe Glucuronide beta-glucuronidase | Ezetimibe Glucuronide + Water => Ezetimibe + D-glucuronate | cytosol | - | 1116035.3.1916_56.peg | -
FCSND: Cytosine Deaminase (5-Fluorocytosine) | 5-Fluorocytosine + Water + proton => 5-Fluorouracil + Ammonium | cytosol | - | 1116035.3.525.peg | -
FCSNDepp: Cytosine Deaminase (5-Fluorocytosine), periplasmatic | 5-Fluorocytosine + Water + proton => 5-Fluorouracil + Ammonium | periplasm | - | - | -
FVSGLUC_GLCAASE: fluvstatin-glucuronide beta-glucuronidase | fluvstatin-glucuronide + Water => fluvastatin + D-glucuronate | cytosol | - | 1116035.3.1916_56.peg | -
FVSTETGLU_GLCAASE: des-isopropyl-dihydro-fluvastatin-tetranor-glucuronide beta-glucuronidase | des-isopropyl-dihydro-fluvastatin-tetranor-glucuronide + Water => des-isopropyl-dihydro-fluvastatin-tetranor + D-glucuronate | cytosol | - | 1116035.3.1916_56.peg | -
GLTMN_GLC_GLCAASE: Galantamine Glucuronide beta-glucuronidase | Galantamine Glucuronide + Water => D-glucuronate + Galantamine | cytosol | - | 1116035.3.1916_56.peg | -
GMFL_GLC_GLCAASE: Gemfibrozil 1-O-Beta-Glucuronide beta-glucuronidase | Gemfibrozil 1-O-Beta-Glucuronide + Water => D-glucuronate + Gemfibrozil + proton | cytosol | - | 1116035.3.1916_56.peg | -
GMFL_MIII_GLC_GLCAASE: M3 Glucuronide beta-glucuronidase | M3 Glucuronide + Water => D-glucuronate + Gemfibrozil M3 (Benzoic Acid Metabolite) + proton | cytosol | - | 1116035.3.1916_56.peg | -
GMFL_MII_GLC_GLCAASE: M2 Glucuronide beta-glucuronidase | M2 Glucuronide + Water => D-glucuronate + Gemfibrozil M2 (Benzyl Alcohol Metabolite) + proton | cytosol | - | 1116035.3.1916_56.peg | -
GMFL_MI_GLC_GLCAASE: M1 Glucuronide beta-glucuronidase | M1 Glucuronide + Water => D-glucuronate + Gemfibrozil M1 (4-Ring Hydroxylated Metabolite) + proton | cytosol | - | 1116035.3.1916_56.peg | -
GTACMP_GLCAASE: glucuronide-thiomethyl-acetaminophen conjugate beta-glucuronidase | glucuronide-thiomethyl-acetaminophen conjugate + Water => D-glucuronate + thiomethyl-conjugate-acetaminophen | cytosol | - | 1116035.3.1916_56.peg | -
HKtpp: H+/K+ Gastric/Non-Gastric P-ATPase And ABC ATPase, periplasmatic | ATP [cytosol] + Water [cytosol] + potassium [periplasm] => ADP [cytosol] + proton [periplasm] + potassium [cytosol] + hydrogenphosphate [cytosol] | several | 3.6.3.10, 3.6.3.12 | - | -
HST_37_DIGLC_GLCAASE: Hesperetin 3 7-Diglucuronide beta-glucuronidase | Water + Hesperetin 3,7-Diglucuronide => D-glucuronate + Hesperetin 7-O-Glucuronide (Aglycone Of Hesperidin) | cytosol | - | 1116035.3.1916_56.peg | -
HST_7_GLC_GLCAASE: Hesperetin 7-O-Glucuronide (Aglycone Of Hesperidin) beta-glucuronidase | Water + Hesperetin 7-O-Glucuronide (Aglycone Of Hesperidin) => D-glucuronate + Hesperetin | cytosol | - | 1116035.3.1916_56.peg | -
HST_37_DIGLC_GLCAASE2: Hesperetin 3 7-Diglucuronide beta-glucuronidase | Water + Hesperetin 3,7-Diglucuronide => D-glucuronate + Hesperetin 3-O-Glucuronide (Aglycone Of Hesperidin) | cytosol | - | 1116035.3.1916_56.peg | -
HST_3_GLC_GLCAASE: Hesperetin 3-O-Glucuronide (Aglycone Of Hesperidin) beta-glucuronidase | Water + Hesperetin 3-O-Glucuronide (Aglycone Of Hesperidin) => D-glucuronate + Hesperetin | cytosol | - | 1116035.3.1916_56.peg | -
HST_3GLC_7S_GLCAASE: Hesperetin 3-O-Glucuronide 7-Sulfate beta-glucuronidase | Water + Hesperetin 3-O-Glucuronide 7-Sulfate => D-glucuronate + proton + Hesperetin 7-O-Sulfate | cytosol | - | 1116035.3.1916_56.peg | -
HST_7GLC_3S_GLCAASE: Hesperetin 7-O-Glucuronide 3-Sulfate beta-glucuronidase | Water + Hesperetin 7-O-Glucuronide 3-Sulfate => D-glucuronate + proton + Hesperetin 3-O-Sulfate | cytosol | - | 1116035.3.1916_56.peg | -
IBUPGLUC_GLCAASE: ibuprofen acyl glucuronide beta-glucuronidase | Water + ibuprofen acyl glucuronide => D-glucuronate + proton + ibuprofen-S | cytosol | - | 1116035.3.1916_56.peg | -
IMN_GLC_GLCAASE: Indomethacin Glucuronide beta-glucuronidase | Water + Indomethacin Glucuronide => D-glucuronate + proton + Indomethacin | cytosol | - | 1116035.3.1916_56.peg | -
INV_M1_GLCAASE: Indanyl Glucuronide M1 beta-glucuronidase | Water + Indanyl Glucuronide M1 => D-glucuronate + proton + Indinavir | cytosol | - | 1116035.3.1916_56.peg | -
ISNZDAc: 5-aminosalicylic acid acetylation | Acetyl-CoA + Isoniazid <=> N-Acetylisoniazid + Coenzyme A | cytosol | - | 1116035.3.1768_48.peg | -
ISOSORBIDE_5MN_GLC_GLCAASE: Isosorbide 5-Mononitrate 2-Beta-D-Glucuronide beta-glucuronidase | Water + Isosorbide 5-Mononitrate 2-Beta-D-Glucuronide => D-glucuronate + Isosorbide 5-Mononitrate | cytosol | - | 1116035.3.1916_56.peg | -
KPROFEN_GLC_GLCAASE: Ketoprofen Glucuronide beta-glucuronidase | Water + Ketoprofen Glucuronide => D-glucuronate + proton + Ketoprofen (2-(3-Benzoylphenyl)Propionic Acid) | cytosol | - | 1116035.3.1916_56.peg | -
LSTN1GLUC_GLCAASE: Losartan-N1-glucuronide beta-glucuronidase | Water + Losartan-N1-glucuronide => D-glucuronate + proton + Losartan | cytosol | - | 1116035.3.1916_56.peg | -
LSTNM4_GLCAASE: Losartan-M4 (glucuronide derivative) beta-glucuronidase | Water + Losartan-M4 (glucuronide derivative) => D-glucuronate + proton + Losartan-E3174/ losartan-M6 | cytosol | - | 1116035.3.1916_56.peg | -
LSTNM7_GLCAASE: Losartan-N2-glucuronide / Losartan-M7 beta-glucuronidase | Water + Losartan-N2-glucuronide / Losartan-M7 => D-glucuronate + proton + Losartan | cytosol | - | 1116035.3.1916_56.peg | -
MDZGLC_GLCAASE: Midazolam-glucuronide beta-glucuronidase | Water + Midazolam-Glucuronide => D-glucuronate + proton + Midazolam | cytosol | - | 1116035.3.1916_56.peg | -
MDZ_GLC_GLCAASE: Midazolam Glucuronide beta-glucuronidase | Water + Midazolam Glucuronide => D-glucuronate + Midazolam | cytosol | - | 1116035.3.1916_56.peg | -
MISO_GLC_GLCAASE: Misonidazole Glucuronide beta-glucuronidase | Water + Misonidazole Glucuronide => D-glucuronate + Misonidazole | cytosol | - | 1116035.3.1916_56.peg | -
MRPHN_3GLC_GLCAASE: Morphine 3-Glucuronide beta-glucuronidase | Water + Morphine 3-Glucuronide => D-glucuronate + proton + Morphine | cytosol | - | 1116035.3.1916_56.peg | -
MRPHN_6GLC_GLCAASE: Morphine 6-Glucuronide beta-glucuronidase | Water + Morphine 6-Glucuronide => D-glucuronate + proton + Morphine | cytosol | - | 1116035.3.1916_56.peg | -
MTZ_GLC_GLCAASE: Metronidazole Beta-D-Glucuronide beta-glucuronidase | Water + Metronidazole Beta-D-Glucuronide => D-glucuronate + Metronidazole | cytosol | - | 1116035.3.1916_56.peg | -
NSLDP_M5_GLC_GLCAASE: Nisoldipine (M5) Glucuronide beta-glucuronidase | Water + Nisoldipine (M5) Glucuronide => D-glucuronate + proton + Nisoldipine (M5) | cytosol | - | 1116035.3.1916_56.peg | -
NVERP_GLC_GLCAASE: Norverapamil Glucuronide beta-glucuronidase | Water + proton + Norverapamil Glucuronide => D-glucuronate + Norverapamil | cytosol | - | 1116035.3.1916_56.peg | -
NVERPtepp: beta-glucuronidase reaction product export Norverapamil, periplasmatic | Norverapamil [cytosol] => Norverapamil [periplasm] | several | - | - | -
NZP_NRepp: Nitrazepam Microbiota nitroreduction, periplasmatic | 3 proton [periplasm] + 3 Nicotinamide adenine dinucleotide phosphate - reduced [cytosol] + Nitrazepam, Benzalin, Neozepam [periplasm] <=> 7-Amino Nitrozepam [periplasm] + 2 Water [periplasm] + 3 Nicotinamide adenine dinucleotide phosphate [cytosol] | several | - | - | -
N_OH_PHTN_GLC_GLCAASE: N-Hydroxylated Phenacetin Glucuronide beta-glucuronidase | N-Hydroxylated Phenacetin Glucuronide + Water => N-Hydroxylated Phenacetin + D-glucuronate | cytosol | - | 1116035.3.1916_56.peg | -
ODSM_EGLTMN_GLC_GLCAASE: O-Desmethylepigalantamine Glucuronide beta-glucuronidase | Water + O-Desmethylepigalantamine Glucuronide => D-glucuronate + O-Desmethylepigalantamine | cytosol | - | 1116035.3.1916_56.peg | -
ODSM_GLTMN_GLC_GLCAASE: O-Desmethylgalantamine Glucuronide beta-glucuronidase | Water + O-Desmethylgalantamine Glucuronide => D-glucuronate + O-Desmethylgalantamine | cytosol | - | 1116035.3.1916_56.peg | -
OH_ETR_GLC_GLCAASE: Etravarine Monohydroxylated Glucuronide (M7) beta-glucuronidase | Water + Etravarine Monohydroxylated Glucuronide (M7) => D-glucuronate + proton + Etravarine Monohydroxylated (M1, M2, M3) | cytosol | - | 1116035.3.1916_56.peg | -
OH_PBL_GLC_GLCAASE: Phenobarbital O-Glucuronide beta-glucuronidase | Water + Phenobarbital O-Glucuronide => D-glucuronate + P-Hydroxyphenobarbital | cytosol | - | 1116035.3.1916_56.peg | -
PHPPA_GLC_GLCAASE: 3-(3-Hydroxyphenyl)Propionate Glucuronide beta-glucuronidase | Water + 3-(3-Hydroxyphenyl)Propionate Glucuronide => D-glucuronate + p-hydroxyphenylpropionic acid | cytosol | - | 1116035.3.1916_56.peg | -
PHTN_GLC_GLCAASE: Phenacetin Glucuronide beta-glucuronidase | Water + Phenacetin Glucuronide => N-Hydroxylated Phenacetin + D-glucuronate | cytosol | - | 1116035.3.1916_56.peg | -
PROB_GLC_GLCAASE: Probenecid Acyl Beta-D-Glucuronide beta-glucuronidase | Water + Probenecid Acyl Beta-D-Glucuronide => D-glucuronate + proton + Probenecid | cytosol | - | 1116035.3.1916_56.peg | -
PRONT_GLC_GLCAASE: Prontosil Glucuronide beta-glucuronidase | Water + Prontosil Glucuronide => D-glucuronate + Prontosil | cytosol | - | 1116035.3.1916_56.peg | -
PROPL_GLC_GLCAASE: Propranolol Glucuronide beta-glucuronidase | Water + Propranolol Glucuronide => D-glucuronate + Propranolol | cytosol | - | 1116035.3.1916_56.peg | -
PRX_MII_GLC_GLCAASE: Paroxetine Mii Glucuronide beta-glucuronidase | Water + Paroxetine Mii Glucuronide => D-glucuronate + proton + Paroxetine Mii | cytosol | - | 1116035.3.1916_56.peg | -
PRX_MI_GLC_GLCAASE: Paroxetine Mi Glucuronide beta-glucuronidase | Water + Paroxetine Mi Glucuronide => D-glucuronate + proton + Paroxetine Mi | cytosol | - | 1116035.3.1916_56.peg | -
PTVSTGLUC_GLCAASE: pitavastatin-glucuronide beta-glucuronidase | 2 Water + pitavastatin-glucuronide => 2 D-glucuronate + 2 proton + pitavastatin | cytosol | - | 1116035.3.1916_56.peg | -
PVSGLUC_GLCAASE: pravastatin glucuronide beta-glucuronidase | Water + pravastatin glucuronide => D-glucuronate + pravastatin | cytosol | - | 1116035.3.1916_56.peg | -
R406_GLC_GLCAASE: Lactam N-Glucuronide Of R406 beta-glucuronidase | Water + Lactam N-Glucuronide Of R406 => D-glucuronate + proton + R406 | cytosol | - | 1116035.3.1916_56.peg | -
R529_GLC_GLCAASE: Glucuronide R529 beta-glucuronidase | Water + Glucuronide R529 => D-glucuronate + proton + R529 | cytosol | - | 1116035.3.1916_56.peg | -
REGFNB_GLC_GLCAASE: Regorafenib-glucuronide beta-glucuronidase | Water + regorafenib-N-ß-glucuronide => D-glucuronate + proton + Regorafenib | cytosol | - | 1116035.3.1916_56.peg | -
REP_GLC_GLCAASE: Repaglinide Acyl-Beta-D-Glucuronide beta-glucuronidase | Water + Repaglinide Acyl-Beta-D-Glucuronide => D-glucuronate + proton + Repaglinide | cytosol | - | 1116035.3.1916_56.peg | -
RPN_104557_CB_GLC_GLCAASE: SKF 104557 Carbamyl Glucuronide beta-glucuronidase | Water + SKF 104557 Carbamyl Glucuronide => Carbon dioxide + D-glucuronate + proton + SKF 104557 (N-Despropyl Ropinirole) | cytosol | - | 1116035.3.1916_56.peg | -
RPN_96990_GLC_GLCAASE: SKF 96990 Glucuronide beta-glucuronidase | Water + SKF 96990 Glucuronide => D-glucuronate + SKF 96990 | cytosol | - | 1116035.3.1916_56.peg | -
RPN_OH_GLC_GLCAASE: SKF 89124 Glucuronide beta-glucuronidase | Water + SKF 89124 Glucuronide => D-glucuronate + Hydroxy Ropinirole | cytosol | - | 1116035.3.1916_56.peg | -
RSVGLUC_GLCAASE: rosuvastatin-glucuronide beta-glucuronidase | 2 Water + rosuvastatin-glucuronide => 2 D-glucuronate + 2 proton + rosuvastatin | cytosol | - | 1116035.3.1916_56.peg | -
R_6OH_WARF_GLC_GLCAASE: R-6-Hydroxywarfarin Glucuronate beta-glucuronidase | R-6-Hydroxywarfarin Glucuronate + Water => R-6-Hydroxywarfarin + D-glucuronate + 2 proton | cytosol | - | 1116035.3.1916_56.peg | -
R_7OH_WARF_GLC_GLCAASE: R-7-Hydroxy Warfarin Glucuronate beta-glucuronidase | R-7-Hydroxy Warfarin Glucuronate + Water => R-7-Hydroxywarfarin + D-glucuronate + 2 proton | cytosol | - | 1116035.3.1916_56.peg | -
R_8OH_WARF_GLC_GLCAASE: R-8-Hydroxywarfarin Glucuronate beta-glucuronidase | R-8-Hydroxywarfarin Glucuronate + Water => R-8-Hydroxywarfarin + D-glucuronate + 2 proton | cytosol | - | 1116035.3.1916_56.peg | -
SCH_488128_GLCAASE: SCH 488128 beta-glucuronidase | Water + SCH 488128 => Ezetimibe + D-glucuronate | cytosol | - | 1116035.3.1916_56.peg | -
SCH_57871_GLC_GLCAASE: SCH 57871 Glucuronide beta-glucuronidase | Water + SCH 57871 Glucuronide => D-glucuronate + SCH 57871 | cytosol | - | 1116035.3.1916_56.peg | -
SELRdmqpp: Selenate reductase (2-demethylmenaquinone), periplasmatic | 2-Demethylmenaquinol 8 [cytosol] + selenate [periplasm] => 2-Demethylmenaquinone 8 [cytosol] + Water [periplasm] + selenite [periplasm] | several | - | - | -
SELRmqpp: Selenate reductase (Menaquinol), periplasmatic | Menaquinol 8 [cytosol] + selenate [periplasm] => Water [periplasm] + Menaquinone 8 [cytosol] + selenite [periplasm] | several | - | - | -
SFND_1689_GLC_GLCAASE: Nw 1689 Acyl Glucuronide beta-glucuronidase | Water + Nw 1689 Acyl Glucuronide => D-glucuronate + proton + Nw 1689 (N-Dealkylated Safinamide) | cytosol | - | 1116035.3.1916_56.peg | -
SFTZ_GLC_GLCAASE: Sulfathiazole Glucuronide beta-glucuronidase | Water + Sulfathiazole Glucuronide => D-glucuronate + Sulfathiazole | cytosol | - | 1116035.3.1916_56.peg | -
SIMVGLUC_GLCAASE: simvastatin-acyl-glucuronide beta-glucuronidase | Water + simvastatin-acyl-glucuronide => D-glucuronate + proton + simvastatin dihydroxy acid form | cytosol | - | 1116035.3.1916_56.peg | -
SMAP_GLC_GLCAASE: 2-Sulfamoylacetylphenol Glucuronide beta-glucuronidase | Water + 2-Sulfamoylacetylphenol Glucuronide => D-glucuronate + proton + 2-Sulfamoylacetylphenol | cytosol | - | 1116035.3.1916_56.peg | -
SN38G_GLCAASE: SN38 glucuronide beta-glucuronidase | Water + SN38 glucuronide => D-glucuronate + proton + SN-38 | cytosol | - | 1116035.3.1916_56.peg | -
SPZ_GLC_GLCAASE: Sulfinpyrazone Glucuronide beta-glucuronidase | Water + Sulfinpyrazone Glucuronide => D-glucuronate + Sulfinpyrazone | cytosol | - | 1116035.3.1916_56.peg | -
SPZ_SFN_GLC_GLCAASE: Sulfinpyrazone Sulfone Glucuronide beta-glucuronidase | Water + Sulfinpyrazone Sulfone Glucuronide => D-glucuronate + Sulfinpyrazone Sulfone | cytosol | - | 1116035.3.1916_56.peg | -
STG_M3_GLCAASE: Sitagliptin M3 (Ether Glucuronide Conjugate Of A Hydroxylated Derivative) beta-glucuronidase | Water + Sitagliptin M3 (Ether Glucuronide Conjugate Of A Hydroxylated Derivative) => D-glucuronate + Sitagliptin | cytosol | - | 1116035.3.1916_56.peg | -
STG_M4_GLCAASE: Sitagliptin M4 (N-Carbomyl Glucuronide Conjugate) beta-glucuronidase | Water + proton + Sitagliptin M4 (N-Carbomyl Glucuronide Conjugate) => Carbon dioxide + D-glucuronate + Sitagliptin | cytosol | - | 1116035.3.1916_56.peg | -
S_4OH_WARF_GLC_GLCAASE: S-4-Hydroxywarfarin Glucuronate beta-glucuronidase | S-4-Hydroxywarfarin Glucuronate + Water => S-4-Hydroxywarfarin + D-glucuronate + 2 proton | cytosol | - | 1116035.3.1916_56.peg | -
S_6OH_WARF_GLC_GLCAASE: S-6-Hydroxywarfarin Glucuronate beta-glucuronidase | S-6-Hydroxywarfarin Glucuronate + Water => S-6-Hydroxywarfarin + D-glucuronate + 2 proton | cytosol | - | 1116035.3.1916_56.peg | -
TAT_GLCAASE: N-(2-Methyl-3-Chlorophenyl)-Anthranilic Acid beta-glucuronidase | Water + N-(2-Methyl-3-Chlorophenyl)-Anthranilic Acid => D-glucuronate + proton + Tolfenamic Acid | cytosol | - | 1116035.3.1916_56.peg | -
TGZ_GLC_GLCAASE: Troglitazone Glucuronide beta-glucuronidase | Water + Troglitazone Glucuronide => D-glucuronate + Troglitazone | cytosol | - | 1116035.3.1916_56.peg | -
THD2pp: NAD(P) transhydrogenase, periplasmatic | 2 proton [periplasm] + Nicotinamide adenine dinucleotide - reduced [cytosol] + Nicotinamide adenine dinucleotide phosphate [cytosol] => 2 proton [cytosol] + Nicotinamide adenine dinucleotide [cytosol] + Nicotinamide adenine dinucleotide phosphate - reduced [cytosol] | several | 1.6.1.1 | - | -
TLF_A_M1_GLCAASE: N-(2-Hydroxymethyl-3-Chlorophenyl)-Anthranilic Acid beta-glucuronidase | Water + N-(2-Hydroxymethyl-3-Chlorophenyl)-Anthranilic Acid => D-glucuronate + proton + Tolfenamic Acid 2 | cytosol | - | 1116035.3.1916_56.peg | -
TLF_A_M2_GLCAASE: N-(2-Hydroxymethyl-3-Chloro-4-Hydroxyphenyl)-Anthranilic Acid beta-glucuronidase | Water + N-(2-Hydroxymethyl-3-Chloro-4-Hydroxyphenyl)-Anthranilic Acid => D-glucuronate + proton + Tolfenamic Acid 2A | cytosol | - | 1116035.3.1916_56.peg | -
TLF_A_M3_GLCAASE: N-(2-Formyl-3-Chlorophenyl) Anthranilic Acid beta-glucuronidase | Water + N-(2-Formyl-3-Chlorophenyl) Anthranilic Acid => D-glucuronate + proton + Tolfenamic Acid 3 | cytosol | - | 1116035.3.1916_56.peg | -
TLF_A_M4A_GLCAASE: Tolfenamic Acid M4A beta-glucuronidase | Water + Tolfenamic Acid M4A => D-glucuronate + proton + Tolfenamic Acid 1A | cytosol | - | 1116035.3.1916_56.peg | -
TLF_A_M4_GLCAASE: N-(2-Methyl-3- Chloro-4-Hydroxyphenyl)-Anthranilic Acid beta-glucuronidase | Water + N-(2-Methyl-3- Chloro-4-Hydroxyphenyl)-Anthranilic Acid => D-glucuronate + proton + Tolfenamic Acid 1A | cytosol | - | 1116035.3.1916_56.peg | -
TLF_A_M5A_GLCAASE: Tolfenamic Acid M5A beta-glucuronidase | Water + Tolfenamic Acid M5A => D-glucuronate + Tolfenamic Acid 1B | cytosol | - | 1116035.3.1916_56.peg | -
TLF_A_M5B_GLCAASE: Tolfenamic Acid M5B beta-glucuronidase | Water + Tolfenamic Acid M5B => D-glucuronate + N-(2-Methyl-3-Chloro-5-Hydroxyphenyl)-Anthranilic Acid | cytosol | - | 1116035.3.1916_56.peg | -
TLF_A_M5_GLCAASE: N-(2-Methyl-3-Chloro-5-Hydroxyphenyl)-Anthranilic Acid beta-glucuronidase | Water + N-(2-Methyl-3-Chloro-5-Hydroxyphenyl)-Anthranilic Acid => D-glucuronate + proton + Tolfenamic Acid 1B | cytosol | - | 1116035.3.1916_56.peg | -
TLF_A_M6_GLCAASE: N-(2-Carboxy-3-Chlorophenyl)-Anthranilic Acid beta-glucuronidase | Water + N-(2-Carboxy-3-Chlorophenyl)-Anthranilic Acid => D-glucuronate + proton + Tolfenamic Acid 4 | cytosol | - | 1116035.3.1916_56.peg | -
TLF_A_M9_GLCAASE: N-(2-Methyl-3-Chloro-4-Metoxyphenyl)-Anthranilic Acid beta-glucuronidase | Water + N-(2-Methyl-3-Chloro-4-Metoxyphenyl)-Anthranilic Acid => D-glucuronate + proton + Tolfenamic Acid 1X | cytosol | - | 1116035.3.1916_56.peg | -
TLMS_GLC_GLCAASE: Telmisartan Glucuronide beta-glucuronidase | Water + Telmisartan Glucuronide => D-glucuronate + proton + Telmisartan | cytosol | - | 1116035.3.1916_56.peg | -
TOLCP_AC_GLC_GLCAASE: Tolcapone N-Acetyl Amino Glucuronide beta-glucuronidase | Water + Tolcapone N-Acetyl Amino Glucuronide => D-glucuronate + Tolcapone N-Acetyl Amino Metabolite | cytosol | - | 1116035.3.1916_56.peg | -
TOLCP_AM_GLC_GLCAASE: Tolcapone Amine Glucuronide beta-glucuronidase | Water + Tolcapone Amine Glucuronide => D-glucuronate + Tolcapone Amine Derivative | cytosol | - | 1116035.3.1916_56.peg | -
TOLCP_GLC_GLCAASE: Tolcapone 3-Beta-D-Glucuronide beta-glucuronidase | Water + Tolcapone 3-Beta-D-Glucuronide => D-glucuronate + Tolcapone | cytosol | - | 1116035.3.1916_56.peg | -
TPNO_1GLC_4G_GLCAASE: Tempol 1-O-Glucuronide And 4-O-Glucoside beta-glucuronidase | Water + Tempol 1-O-Glucuronide And 4-O-Glucoside => D-glucuronate + proton + Tempol 4-O-Glucoside | cytosol | - | 1116035.3.1916_56.peg | -
TPNO_4GLC_GLCAASE: Tempol 4-O-Glucuronide beta-glucuronidase | Water + Tempol 4-O-Glucuronide => D-glucuronate + proton + Tempol Hydroxylamine | cytosol | - | 1116035.3.1916_56.peg | -
TSACMGLUC_GLCAASE: thiomethyl-sulphoxide-acetaminophen-glucuronide beta-glucuronidase | Water + thiomethyl-sulphoxide-acetaminophen-glucuronide => D-glucuronate + thiomethyl-sulphoxide-conjugate-acetaminophen | cytosol | - | 1116035.3.1916_56.peg | -
ELTR_M3_GLCAASE: Eltrombopag M3 (Glucuronide Conjugate) beta-glucuronidase | 2 S-Adenosyl-L-homocysteine + Eltrombopag M3 (Glucuronide Conjugate) + 4 proton + 2 Nicotinamide adenine dinucleotide - reduced => 2 S-Adenosyl-L-methionine + D-glucuronate + 2 Nicotinamide adenine dinucleotide + Sb-611855 (Intermediate Of M3) | cytosol | - | 1116035.3.1916_56.peg | -
GLC3MEACP_GLCAASE: glucuronide-conjugate of 3-methoxy-acetaminophen beta-glucuronidase | S-Adenosyl-L-methionine + glucuronide-conjugate of 3-methoxy-acetaminophen + Water => 3-methoxy-acetaminophen + S-Adenosyl-L-homocysteine + D-glucuronate + proton | cytosol | - | 1116035.3.1916_56.peg | -